Energy Metabolism in an organism or community that the file does not name
Subsystem of SRR9222348.asm1 (Gibbons-Lab/2021_microbiome_course_data), a genome-scale metabolic model of an organism or community that the file does not name. It holds 4 reactions and 4 genes.
The model file names no subsystems; reactions are grouped by the subsystem or pathway that their identifiers have in BiGG, VMH, KEGG or MetaCyc, so a group may be only a fragment of its pathway.

1. Cytochrome b Cytochrome c electron transfer (CYTBCYTC)
   Ferricytochrome c + Ferrocytochrome c C42H53FeN8O6S2 ⇌ Ferricytochrome b + Ferrocytochrome C  (cytosol)
   Genes: k141_333_184
   MetaNetX MNXR138199

2. Cytochrome b Menaquinone oxidoreductase (CYTBMQOR2pp)
   2 Ferricytochrome b [cytosol] + Menaquinol 8 [cytosol] → 2 Ferrocytochrome c C42H53FeN8O6S2 [cytosol] + 2 H+ [periplasm] + Menaquinone 8 [cytosol]
   MetaNetX MNXR97034

3. Menaquinone:FAD oxidoreductase (FADMQOR)
   FADH2 + Menaquinone 8 → FAD + Menaquinol 8  (cytosol)
   Genes: k141_237_87 or (k141_237_86 and k141_237_87)
   MetaNetX MNXR99213

4. Hydrogenase (menaquinone8: 2 protons) (HYD2)
   Hydrogen [cytosol] + 2 H+ [cytosol] + Menaquinone 8 [cytosol] → 2 H+ [extracellular space] + Menaquinol 8 [cytosol]
   Genes: k141_333_57
   Rhea 29051, 29052; MetaNetX MNXR100754